4359 (SBRG/Pseudomonas_putida_GEMs): Vitamins and Cofactor Biosynthesis
Organism: an organism or community that the file does not name
5 reactions and 5 genes.
The model file names no subsystems; reactions are grouped by the subsystem or pathway that their identifiers have in BiGG, VMH, KEGG or MetaCyc, so a group may be only a fragment of its pathway.

1. adenosylcobinamide phosphate synthase (ADCPS1), EC 6.3.1.10
   Adenosyl-cobyric acid + 1-Aminopropan-2-ol + ATP => Adenosyl cobinamide + ADP + H+ + Phosphate  (cytosol)
   Genes: PP_1676 and PP_1675

2. adenosylcobinamide phosphate synthase (ADCPS2), EC 6.3.1.10
   Adenosyl-cobyric acid + D-1-Aminopropan-2-ol O-phosphate + ATP => Adenosyl cobinamide phosphate + ADP + H+ + Phosphate  (cytosol)
   Genes: PP_1676 and PP_1675

3. Cob(II)yrinate a,c-diamide synthase (glutamine-hydrolysing) (CYRDAS)
   2 ATP + Cobyrinate + 2 L-Glutamine + H2O => 2 ADP + Cob(II)yrinate a,c diamide + 2 L-Glutamate + H+ + Diphosphate  (cytosol)
   Genes: 12633_01240

4. cob II yrinic acid a c diamide reductase (CYRDAR)
   2 Cob(II)yrinate a,c diamide + NADH => 2 Cob(I)yrinate a,c diamide + H+ + NAD+  (cytosol)
   Genes: PP_1674
   MetaNetX MNXR96983

5. Precorrin-5 C1-methyltransferase (CPC5MT), EC 2.1.1.-
   S-Adenosyl-L-methionine + Cobalt-precorrin 5 + H2O => Acetaldehyde + S-Adenosyl-L-homocysteine + Cobalt-precorrin 6 + H+  (cytosol)
   Genes: 12633_04953

Genes: PP_1676, PP_1675, PP_1674, 12633_01240, 12633_04953